One subsystem of P2_F9 (Mvgnu/glyclact), a genome-scale metabolic model of an organism or community that the file does not name: 66 reactions and 31 genes.
The model file names no subsystems; reactions are grouped by the subsystem or pathway that their identifiers have in BiGG, VMH, KEGG or MetaCyc, so a group may be only a fragment of its pathway.

reaction | equation | compartment | EC | gene rule | PMID
Arsenate reductase | Arsenate + 2 Reduced glutathione + 2 H+ → Arsenite + Oxidized glutathione + H2O | cytosol | 1.20.4.1 | MMFFGEPD_02137 | -
Calcium / sodium antiporter (1:1) | Calcium [cytosol] + Sodium [periplasm] ⇌ Calcium [periplasm] + Sodium [cytosol] | several | - | - | -
Cadmium (+2) transport in via permease (no H+) | Cadmium [periplasm] → Cadmium [cytosol] | several | - | - | -
Chloride transport out via proton antiport (2:1) (periplasm) | 2 Chloride [cytosol] + H+ [periplasm] → 2 Chloride [periplasm] + H+ [cytosol] | several | - | - | -
Cuprous Oxidase (Cu+1) | 4 Cu+ + 4 H+ + O2 → 4 Copper + 2 H2O | periplasm | 1.16.3 | - | -
Enterobactin hydrolase | Enterochelin [periplasm] + H2O [cytosol] → 2-3-dihydroxybenzoylserine trimer [periplasm] | several | - | MMFFGEPD_00704 | -
FMNH2-dependent monooxygenase | Reduced FMN + Isethionic acid + O2 → FMN C17H19N4O9P + Glycolaldehyde + H2O + H+ + Sulfite | cytosol | 1.14.14.5 | - | -
FMNH2-dependent monooxygenase (ethanesulfonate) | Ethanesulfonate + Reduced FMN + O2 → Acetaldehyde + FMN C17H19N4O9P + H2O + H+ + Sulfite | cytosol | - | - | -
FMNH2-dependent monooxygenase (butanesulfonate) | Butanesulfonate + Reduced FMN + O2 → Butanal + FMN C17H19N4O9P + H2O + H+ + Sulfite | cytosol | 1.14.14.5 | - | -
FMNH2-dependent monooxygenase (sulfoacetate) | Reduced FMN + O2 + Sulfoacetate → FMN C17H19N4O9P + Glyoxylate + H2O + H+ + Sulfite | cytosol | - | - | -
Iron (II) transport via ABC system (periplasm) | ATP [cytosol] + Fe2+ [periplasm] + H2O [cytosol] → ADP [cytosol] + Fe2+ [cytosol] + H+ [cytosol] + Phosphate [cytosol] | several | - | MMFFGEPD_00072 or MMFFGEPD_04734 | -
Ferroxidase | 4 Fe2+ + 4 H+ + O2 → 4 Iron (Fe3+) + 2 H2O | cytosol | 1.16.3.1 | MMFFGEPD_02082 | -
Iron transport from ferric-dicitrate via ABC system (periplasm) | ATP [cytosol] + Fe(III)dicitrate [periplasm] + H2O [cytosol] → ADP [cytosol] + 2 Citrate [cytosol] + Iron (Fe3+) [cytosol] + H+ [cytosol] + Phosphate [cytosol] | several | - | MMFFGEPD_02042 | -
Fe-enterobactin transport via ABC system (periplasm) | ATP [cytosol] + Fe-enterobactin [periplasm] + H2O [cytosol] → ADP [cytosol] + Fe-enterobactin [cytosol] + H+ [cytosol] + Phosphate [cytosol] | several | 3.6.3.34 | MMFFGEPD_04824 | -
Enterochelin Esterase (Fe containing) | Fe-enterobactin + 3 H2O → 3 2,3-dihydroxybenzoylserine + Iron (Fe3+) + 2 H+ | cytosol | - | MMFFGEPD_02320 | -
Enterochelin Esterase (Fe containing) | Fe-enterobactin + H2O + H+ → 2-3-dihydroxybenzoylserine trimer-Fe-III | cytosol | - | MMFFGEPD_02320 | -
Fe3dhbzs3 Fe III reduction and offloading | Flavin adenine dinucleotide reduced + 2 2-3-dihydroxybenzoylserine trimer-Fe-III → 2 2-3-dihydroxybenzoylserine trimer + Flavin adenine dinucleotide oxidized + 2 Fe2+ + 4 H+ | cytosol | - | MMFFGEPD_02320 or MMFFGEPD_04676 | -
23DHBS polymer hydrolase | 2-3-dihydroxybenzoylserine trimer + H2O → 2-3-dihydroxybenzoylserine dimer + 2,3-dihydroxybenzoylserine + H+ | cytosol | - | MMFFGEPD_02320 or MMFFGEPD_04676 | -
23DHBS polymer hydrolase | 2-3-dihydroxybenzoylserine dimer + H2O → 2 2,3-dihydroxybenzoylserine + H+ | cytosol | - | MMFFGEPD_02320 or MMFFGEPD_04676 | -
Fe3dhbzs3 Fe III reduction and offloading | 2 2-3-dihydroxybenzoylserine trimer-Fe-III + Reduced FMN → 2 2-3-dihydroxybenzoylserine trimer + 2 Fe2+ + FMN C17H19N4O9P + 4 H+ | cytosol | - | MMFFGEPD_02320 or MMFFGEPD_04676 | -
Fe3dhbzs3 Fe III reduction and offloading | 2 2-3-dihydroxybenzoylserine trimer-Fe-III + Reduced riboflavin → 2 2-3-dihydroxybenzoylserine trimer + 2 Fe2+ + 4 H+ + Riboflavin C17H20N4O6 | cytosol | - | MMFFGEPD_02320 or MMFFGEPD_04676 | -
Fe-enterobactin reduction (Fe(III)-unloading) | Flavin adenine dinucleotide reduced + 2 Fe-enterobactin → 2 Enterochelin + Flavin adenine dinucleotide oxidized + 2 Fe2+ + 2 H+ | cytosol | - | MMFFGEPD_02320 | -
Enterochelin Esterase | Enterochelin + 3 H2O → 3 2,3-dihydroxybenzoylserine + 2 H+ | cytosol | 3.1.1 | MMFFGEPD_02320 | -
Enterobactin hydrolase | Enterochelin + H2O → 2-3-dihydroxybenzoylserine trimer | cytosol | - | MMFFGEPD_02320 or MMFFGEPD_04676 | -
Fe-enterobactin reduction (Fe(III)-unloading) | 2 Fe-enterobactin + Reduced FMN → 2 Enterochelin + 2 Fe2+ + FMN C17H19N4O9P + 2 H+ | cytosol | - | MMFFGEPD_02320 | -
Fe-enterobactin reduction (Fe(III)-unloading) | 2 Fe-enterobactin + Reduced riboflavin → 2 Enterochelin + 2 Fe2+ + 2 H+ + Riboflavin C17H20N4O6 | cytosol | - | MMFFGEPD_02320 | -
Ferroxidase | 4 Fe2+ + 4 H+ + O2 → 4 Iron (Fe3+) + 2 H2O | periplasm | 1.16.3.1 | MMFFGEPD_00905 | -
Iron (III) transport via ABC system (periplasm to cytoplasm) | ATP [cytosol] + Iron (Fe3+) [periplasm] + H2O [cytosol] → ADP [cytosol] + Iron (Fe3+) [cytosol] + H+ [cytosol] + Phosphate [cytosol] | several | 3.6.3.30 | MMFFGEPD_01048 or MMFFGEPD_01050 or (MMFFGEPD_01050 and MMFFGEPD_01980) | -
Manganese Mn2 transport via ABC system periplasm | ATP [cytosol] + H2O [cytosol] + Manganese [periplasm] → ADP [cytosol] + H+ [cytosol] + Manganese [cytosol] + Phosphate [cytosol] | several | 3.6.3.35 | MMFFGEPD_00788 and MMFFGEPD_04523 | -
Molybdate transport via ABC system (periplasm) | ATP [cytosol] + H2O [cytosol] + Molybdate [periplasm] → ADP [cytosol] + H+ [cytosol] + Molybdate [cytosol] + Phosphate [cytosol] | several | 3.6.3.29 | MMFFGEPD_02190 or MMFFGEPD_05248 or (MMFFGEPD_02190 and MMFFGEPD_03726) or (MMFFGEPD_03726 and MMFFGEPD_05248) or (MMFFGEPD_03723 and MMFFGEPD_03724 and MMFFGEPD_03725 and MMFFGEPD_03726) | -
Sodium transport out via proton antiport (cytoplasm to periplasm) | H+ [periplasm] + Sodium [cytosol] → H+ [cytosol] + Sodium [periplasm] | several | - | MMFFGEPD_01790 | -
Ammonia reversible transport (periplasm) | Ammonium [periplasm] ⇌ Ammonium [cytosol] | several | - | none (spontaneous) | -
Nickel transport via ABC system (uptake, periplasm) | ATP [cytosol] + H2O [cytosol] + Nickel [periplasm] → ADP [cytosol] + H+ [cytosol] + Nickel [cytosol] + Phosphate [cytosol] | several | 3.6.3.24 | MMFFGEPD_00228 or MMFFGEPD_05248 | -
Nitrate transport in via nitrite antiport (periplasm) | Nitrite [cytosol] + Nitrate [periplasm] → Nitrite [periplasm] + Nitrate [cytosol] | several | - | - | -
Nitric Oxide Synthase (intermediate forming) | L-Arginine + Nicotinamide adenine dinucleotide phosphate - reduced + O2 → H2O + Nicotinamide adenine dinucleotide phosphate + N-(omega)-Hydroxyarginine | cytosol | - | MMFFGEPD_03160 | -
N-omega-Hydroxyarginine NADPH oxygen oxidoreductase | Nicotinamide adenine dinucleotide phosphate - reduced + 2 N-(omega)-Hydroxyarginine + O2 ⇌ 2 L-Citrulline + 3 H+ + Nicotinamide adenine dinucleotide phosphate + 2 Nitric oxide | cytosol | - | MMFFGEPD_03160 | -
O2 transport via diffusion (periplasm) | O2 [periplasm] ⇌ O2 [cytosol] | several | - | none (spontaneous) | -
Phosphate transport via ABC system (uptake, periplasm) | ATP [cytosol] + H2O [cytosol] + Phosphate [periplasm] → ADP [cytosol] + H+ [cytosol] + 2 Phosphate [cytosol] | several | 3.6.3.27 | MMFFGEPD_00098 or MMFFGEPD_02190 | -
Salmochelin s4 fe3 hydrolase | H2O + Salmochelin-S4-Fe-III → Salmochelin-S2-Fe-III | periplasm | - | MMFFGEPD_00704 | -
Salmochelin s2 Fe III transport via ABC system periplasm | ATP [cytosol] + H2O [cytosol] + Salmochelin-S2-Fe-III [periplasm] → ADP [cytosol] + H+ [cytosol] + Phosphate [cytosol] + Salmochelin-S2-Fe-III [cytosol] | several | - | MMFFGEPD_04824 | -
Salmochelin s2 Fe III reduction and offloading | Flavin adenine dinucleotide reduced + 2 Salmochelin-S2-Fe-III → Flavin adenine dinucleotide oxidized + 2 Fe2+ + 4 H+ + 2 Salmochelin-S2 | cytosol | - | MMFFGEPD_04676 | -
Salmochelin s2 hydrolase | H2O + Salmochelin-S2 → Salmochelin-S1 + Salmochelin-SX | cytosol | - | MMFFGEPD_04676 | -
Salmochelin s1 hydrolase | H2O + Salmochelin-S1 → 2,3-dihydroxybenzoylserine + Salmochelin-SX + H+ | cytosol | - | MMFFGEPD_04676 | -
Salmochelin s2 Fe III reduction and offloading | Reduced FMN + 2 Salmochelin-S2-Fe-III → 2 Fe2+ + FMN C17H19N4O9P + 4 H+ + 2 Salmochelin-S2 | cytosol | - | MMFFGEPD_04676 | -
Salmochelin s2 Fe III reduction and offloading | Reduced riboflavin + 2 Salmochelin-S2-Fe-III → 2 Fe2+ + 4 H+ + Riboflavin C17H20N4O6 + 2 Salmochelin-S2 | cytosol | - | MMFFGEPD_04676 | -
Salmochelin S4 Fe III transport via ABC system periplasm | ATP [cytosol] + H2O [cytosol] + Salmochelin-S4-Fe-III [periplasm] → ADP [cytosol] + H+ [cytosol] + Phosphate [cytosol] + Salmochelin-S4-Fe-III [cytosol] | several | - | MMFFGEPD_04824 | -
Salmochelin S4 Fe III reduction Fe III unloading | Flavin adenine dinucleotide reduced + 2 Salmochelin-S4-Fe-III → Flavin adenine dinucleotide oxidized + 2 Fe2+ + 4 H+ + 2 Salmochelin-S4 | cytosol | - | MMFFGEPD_04676 | -
Salmochelin S4 Fe III reduction Fe III unloading | Reduced FMN + 2 Salmochelin-S4-Fe-III → 2 Fe2+ + FMN C17H19N4O9P + 4 H+ + 2 Salmochelin-S4 | cytosol | - | MMFFGEPD_04676 | -
Salmochelin S4 Fe III reduction Fe III unloading | Reduced riboflavin + 2 Salmochelin-S4-Fe-III → 2 Fe2+ + 4 H+ + Riboflavin C17H20N4O6 + 2 Salmochelin-S4 | cytosol | - | MMFFGEPD_04676 | -
Salmochelin s4 hydrolase | H2O + Salmochelin-S4 → Salmochelin-S2 | periplasm | - | MMFFGEPD_00704 | -
Selenatenate transport via ABC system (periplasm) | ATP [cytosol] + H2O [cytosol] + Selenate [periplasm] → ADP [cytosol] + H+ [cytosol] + Phosphate [cytosol] + Selenate [cytosol] | several | - | MMFFGEPD_02190 or (MMFFGEPD_02190 and MMFFGEPD_03726) or (MMFFGEPD_01050 and MMFFGEPD_03725 and MMFFGEPD_03726) or (MMFFGEPD_01050 and MMFFGEPD_03724 and MMFFGEPD_03725 and MMFFGEPD_03726) | -
Selenate transport via proton symport (periplasm) | 2 H+ [periplasm] + Selenate [periplasm] → 2 H+ [cytosol] + Selenate [cytosol] | several | - | MMFFGEPD_02190 | -
Selenite ABC transporter (periplasm) | ATP [cytosol] + H2O [cytosol] + Selenite [periplasm] → ADP [cytosol] + H+ [cytosol] + Phosphate [cytosol] + Selenite [cytosol] | several | - | MMFFGEPD_02190 or (MMFFGEPD_02190 and MMFFGEPD_03726) | -
Selenite transport via proton symport (periplasm) | H+ [periplasm] + Selenite [periplasm] → H+ [cytosol] + Selenite [cytosol] | several | - | MMFFGEPD_02190 | -
Sulfate transport via ABC system (periplasm) | ATP [cytosol] + H2O [cytosol] + Sulfate [periplasm] → ADP [cytosol] + H+ [cytosol] + Phosphate [cytosol] + Sulfate [cytosol] | several | 3.6.3.25 | MMFFGEPD_02190 or MMFFGEPD_05248 or (MMFFGEPD_02190 and MMFFGEPD_03726) or (MMFFGEPD_03726 and MMFFGEPD_05248) or (MMFFGEPD_01050 and MMFFGEPD_03724 and MMFFGEPD_03725) or (MMFFGEPD_01050 and MMFFGEPD_03724 and MMFFGEPD_03725 and MMFFGEPD_03726) or (MMFFGEPD_03723 and MMFFGEPD_03724 and MMFFGEPD_03725 and MMFFGEPD_03726) | -
Thiosulfate transport via ABC system (periplasm) | ATP [cytosol] + H2O [cytosol] + Thiosulfate [periplasm] → ADP [cytosol] + H+ [cytosol] + Phosphate [cytosol] + Thiosulfate [cytosol] | several | 3.6.3.25 | MMFFGEPD_02190 or MMFFGEPD_05248 or (MMFFGEPD_02190 and MMFFGEPD_03726) or (MMFFGEPD_03726 and MMFFGEPD_05248) or (MMFFGEPD_01050 and MMFFGEPD_03724 and MMFFGEPD_03725) or (MMFFGEPD_01050 and MMFFGEPD_03724 and MMFFGEPD_03725 and MMFFGEPD_03726) or (MMFFGEPD_03723 and MMFFGEPD_03724 and MMFFGEPD_03725 and MMFFGEPD_03726) | -
Zinc (Zn+2) transport via ABC system (periplasm) | ATP [cytosol] + H2O [cytosol] + Zinc [periplasm] → ADP [cytosol] + H+ [cytosol] + Phosphate [cytosol] + Zinc [cytosol] | several | 3.6.3.5 | MMFFGEPD_03172 or MMFFGEPD_05248 or (MMFFGEPD_00788 and MMFFGEPD_04523) | -
Potassium ABC transporter (periplasm) | ATP [cytosol] + H2O [cytosol] + Potassium [periplasm] → ADP [cytosol] + H+ [cytosol] + Potassium [cytosol] + Phosphate [cytosol] | several | 3.6.3.10, 3.6.3.12 | MMFFGEPD_04401 | -
Potassium transport out via proton antiport (periplasm) | H+ [periplasm] + Potassium [cytosol] → H+ [cytosol] + Potassium [periplasm] | several | - | MMFFGEPD_01790 | -
Potassium transport in via proton symport (periplasm) | H+ [periplasm] + Potassium [periplasm] → H+ [cytosol] + Potassium [cytosol] | several | - | MMFFGEPD_02084 or MMFFGEPD_03212 | -
Magnesium (Mg+2) transport in/out via proton antiport (periplasm) | 2 H+ [periplasm] + Magnesium [cytosol] → 2 H+ [cytosol] + Magnesium [periplasm] | several | - | - | -
Magnesium (Mg+2) ABC transporter (ubtake, periplasm) | ATP [cytosol] + H2O [cytosol] + Magnesium [periplasm] → ADP [cytosol] + H+ [cytosol] + Magnesium [cytosol] + Phosphate [cytosol] | several | 3.6.3.2 | MMFFGEPD_00228 or (MMFFGEPD_00227 and MMFFGEPD_03391) | -
Boundary reactions, periplasm, leaves the system: 2-3-dihydroxybenzoylserine trimer; Salmochelin-S2.
Boundary reactions, extracellular space, both ways: Selenite; Selenate.

Subsystem: Inorganic Ion Transport and Metabolism